Pentose and glucuronate interconversions in Escherichia coli KTE118
Subsystem of AGORA2 Escherichia coli KTE118, a genome-scale metabolic model of Escherichia coli KTE118, version 2.01. It holds 30 reactions and 57 genes.

1. 2-dehydro-3-deoxy-D-pentonate aldolase
   2-Dehydro-3-deoxy-L-pentonate <-> glycolaldehyde + Pyruvate  (cytosol)
   Genes: WP_001198717.1 or WP_001116472.1

2. 2-Dehydro-3-deoxy-D-fuconate glycolaldehyde
   2-Dehydro-3-deoxy-D-fuconate <-> (R)-lactaldehyde + Pyruvate  (cytosol)
   Genes: WP_001198717.1 or WP_001116472.1

3. lacaldehyde reductase (R-propane-1,2-diol forming), EC 1.1.1.77
   H+ + (R)-lactaldehyde + NADH <-> (R)-propane-1,2-diol + NAD+  (cytosol)
   Genes: WP_001363011.1 or A1Y5_RS05705

4. arabinose-5-phosphate isomerase, EC 5.3.1.13
   D-ribulose 5-phosphate(2-) <-> D-Arabinose 5-phosphate  (cytosol)
   Genes: (A1Y5_RS04575 or A1Y5_RS03310 or A1Y5_RS05500) or A1Y5_RS05355

5. ATP:D-arabinose 5-phosphotransferase
   D-Arabinose + ATP <-> ADP + D-Arabinose 5-phosphate + H+  (cytosol)
   Genes: A1Y5_RS00740 or A1Y5_RS22955

6. altronate hydrolase, EC 4.2.1.7
   D-Altronate -> 2-Dehydro-3-deoxy-D-gluconate + H2O  (cytosol)
   Genes: WP_001199373.1 or A1Y5_RS03780

7. 2-dehydro-3-deoxygluconokinase, EC 2.7.1.178, 2.7.1.45
   2-Dehydro-3-deoxy-D-gluconate + ATP -> 2-Dehydro-3-deoxy-D-gluconate 6-phosphate + ADP + H+  (cytosol)
   Genes: A1Y5_RS01650

8. 2-deoxy-D-gluconate 3-dehydrogenase
   2-Dehydro-3-deoxy-D-gluconate + NAD+ <-> 2,5-Diketo-3-deoxy-D-gluconate + H+ + NADH  (cytosol)
   Genes: WP_000603518.1 or A1Y5_RS05360

9. L-arabinose isomerase, EC 5.3.1.4
   L-arabinose <-> L-Ribulose  (cytosol)
   Genes: (WP_000151734.1 or A1Y5_RS19195) or (A1Y5_RS09610 or A1Y5_RS12100 or WP_001170647.1)

10. 2-deoxy-D-gluconate 3-dehydrogenase
   2-Deoxy-D-gluconate + NAD+ <-> 3-Dehydro-2-deoxy-D-gluconate + H+ + NADH  (cytosol)
   Genes: A1Y5_RS05360 or WP_000603518.1

11. D ribose aldose ketose isomerase
   D-ribose <-> D-ribulose  (cytosol)
   Genes: A1Y5_RS13305

12. L-Galactono-1,4-lactone:oxygen 3-oxidoreductase
   L-Galactono-1,4-lactone + O2 <-> L-ascorbate + Hydrogen peroxide + H+  (cytosol)
   Genes: WP_000853959.1

13. D-Gluconate:NAD+ 5-oxidoreductase
   D-gluconate + NAD+ <-> 5-Dehydro-D-gluconate + H+ + NADH  (cytosol)
   Genes: WP_000998695.1

14. D-Galactono-1,4-lactone hydroxyacylhydrolase
   gamma-D-Galactonolactone + H2O <-> D-Galactonate + H+  (cytosol)
   Genes: WP_000635525.1

15. ATP:D-galacturonate 1-phosphotransferase
   ATP + D-Galacturonate <-> ADP + D-Galacturonate 1-phosphate  (cytosol)
   Genes: WP_001295424.1

16. glucuronate isomerase (D-glucuronate), EC 5.3.1.12
   D-glucuronate <-> D-Fructuronate  (cytosol)
   Genes: A1Y5_RS03775 or WP_000187442.1

17. Mannonate oxidoreductase, EC 1.1.1.57
   D-Mannonate + NAD+ <-> D-Fructuronate + H+ + NADH  (cytosol)
   Genes: (A1Y5_RS12275 or WP_000526706.1 or WP_001332203.1 or A1Y5_RS19825 or WP_000208180.1 or A1Y5_RS04200) or WP_001331680.1

18. glucuronate isomerase (D-galacturonate), EC 5.3.1.12
   D-Galacturonate <-> D-Tagaturonate  (cytosol)
   Genes: WP_000187442.1 or A1Y5_RS03775

19. tagaturonate reductase, EC 1.1.1.58
   D-Altronate + NAD+ <-> H+ + NADH + D-Tagaturonate  (cytosol)
   Genes: A1Y5_RS12395 or WP_000854637.1

20. 3-keto-L-gulonate 6-phosphate decarboxylase, EC 4.1.1.85
   3-keto-L-gulonate-6-phosphate + H+ -> CO2 + L-Xylulose 5-phosphate  (cytosol)
   Genes: A1Y5_RS20665

21. L-ribulose-5-phosphate 3-epimerase, EC 5.1.3.22, 5.-.-.-
   L-Ribulose 5-phosphate <-> L-Xylulose 5-phosphate  (cytosol)
   Genes: 1182709.3.4610_38.peg or 1182709.3.715_37.peg or 1182709.3.878_38.peg

22. D-mannonate hydrolyase, EC 4.2.1.8
   D-Mannonate -> 2-Dehydro-3-deoxy-D-gluconate + H2O  (cytosol)
   Genes: WP_000438591.1 or A1Y5_RS19830

23. ATP:D-ribulose-5-phosphate 1-phosphotransferase, EC 2.7.1.19
   ATP + D-ribulose 5-phosphate(2-) <-> ADP + H+ + D-Ribulose 1,5-bisphosphate  (cytosol)
   Genes: WP_001274684.1 or (A1Y5_RS21790 or A1Y5_RS19545)

24. L-ribulose-phosphate 4-epimerase, EC 5.1.3.4
   L-Ribulose 5-phosphate <-> D-xylulose 5-phosphate(2-)  (cytosol)
   Genes: WP_000888700.1 or A1Y5_RS19200 or WP_000893156.1

25. Rhamnulokinase, EC 2.7.1.5
   ATP + L-xylulose <-> ADP + H+ + L-Xylulose 1-phosphate  (cytosol)
   Genes: A1Y5_RS22615 or WP_000144110.1

26. UDP-glucose 4,6-hydro-lyase (UDP-4-dehydro-6-deoxy-D-glucose-forming)
   UDPglucose <-> H2O + UDP-4-dehydro-6-deoxy-D-glucose  (cytosol)
   Genes: WP_000438591.1 or A1Y5_RS19830

27. UDPglucoseNAD+ oxidoreductase, EC 1.1.1.22
   H2O + 2 NAD+ + UDPglucose <-> 3 H+ + 2 NADH + UDP-D-glucuronate  (cytosol)
   Genes: WP_000704860.1 or A1Y5_RS09705

28. xylose isomerase, EC 5.3.1.5
   aldehydo-D-xylose <-> D-xylulose  (cytosol)
   Genes: (WP_001149592.1 or A1Y5_RS01475) or (A1Y5_RS21950 or WP_000789981.1)

29. 3-Dehydro-L-gulonate:NAD+ 2-oxidoreductase, EC 1.1.1.130
   3-dehydro-L-gulonate + NADP+ <-> (4R,5S)-4,5,6-trihydroxy-2,3-dioxohexanoate + H+ + NADPH  (cytosol)
   Genes: A1Y5_RS01425 or A1Y5_RS01425

30. 2,3 dioxo-L-gulonate reductase, EC 1.1.1.-
   (4R,5S)-4,5,6-trihydroxy-2,3-dioxohexanoate + H+ + NADH -> 3-dehydro-L-gulonate + NAD+  (cytosol)
   Genes: A1Y5_RS01425 or A1Y5_RS01425

Genes: WP_001198717.1, WP_001116472.1, A1Y5_RS01425, A1Y5_RS04575, A1Y5_RS03310, A1Y5_RS05500, A1Y5_RS05355, WP_001199373.1, A1Y5_RS03780, A1Y5_RS00740, A1Y5_RS22955, WP_000151734.1, A1Y5_RS19195, A1Y5_RS09610, A1Y5_RS12100, WP_001170647.1, A1Y5_RS01650, WP_000603518.1, A1Y5_RS05360, A1Y5_RS13305, WP_000853959.1, WP_000998695.1, WP_000635525.1, WP_001295424.1, A1Y5_RS03775, WP_000187442.1, A1Y5_RS20665, WP_001363011.1, A1Y5_RS05705, A1Y5_RS12275, WP_000526706.1, WP_001332203.1, A1Y5_RS19825, WP_000208180.1, A1Y5_RS04200, WP_001331680.1, WP_000438591.1, A1Y5_RS19830, WP_001274684.1, A1Y5_RS21790, A1Y5_RS19545, 1182709.3.4610_38.peg, 1182709.3.715_37.peg, 1182709.3.878_38.peg, WP_000888700.1, A1Y5_RS19200, WP_000893156.1, A1Y5_RS22615, WP_000144110.1, A1Y5_RS12395, WP_000854637.1, WP_000704860.1, A1Y5_RS09705, WP_001149592.1, A1Y5_RS01475, A1Y5_RS21950, WP_000789981.1